One subsystem of Model Exported from COBRA Toolbox (emilpaulitz/PCM), a genome-scale metabolic model of an organism or community that the file does not name: 113 reactions and 9 genes.

- gamma-L-Glutamyl-L-cysteine [chloroplast] → gamma-L-Glutamyl-L-cysteine [cytosol]. t_CLT, no gene assigned.
- Glycolate [chloroplast] ⇌ Glycolate [cytosol] + photorespiration exchange constraint [chloroplast]. glycolate transporter, no gene assigned.
- Glycerate [chloroplast] ⇌ D-glycerate [cytosol] + photorespiration exchange constraint [chloroplast]. glycerate transporter, no gene assigned.
- Maltose [chloroplast] → Maltose [cytosol]. t_MEX, no gene assigned.
- Orthophosphate [chloroplast] + Phosphoenolpyruvate [cytosol] ⇌ Orthophosphate [cytosol] + Phosphoenolpyruvate [chloroplast]. t_PPT, no gene assigned.
- Orthophosphate [chloroplast] + D-Erythrose 4-phosphate [cytosol] → Orthophosphate [cytosol] + Erythrose 4-phosphate [chloroplast]. t_XPT_E4P, no gene assigned.
- Orthophosphate [chloroplast] + D-Ribulose 5-phosphate [cytosol] → Orthophosphate [cytosol] + Ribulose 5-phosphate [chloroplast]. t_XPT_R5P, no gene assigned.
- Orthophosphate [chloroplast] + D-Xylulose 5-phosphate [cytosol] → Orthophosphate [cytosol] + Xylulose 5-phosphate [chloroplast]. t_XPT_X5P, no gene assigned.
- Glucose [chloroplast] → Glucose [cytosol]. t_pGlcT, no gene assigned.
- Acetate [cytosol] ⇌ Acetate [chloroplast]. AC diffusion, no gene assigned.
- Adenosine 5-monophosphate [chloroplast] → Adenosine 5-monophosphate [cytosol]. Brittle1 protein transporter, no gene assigned.
- Adenosine 5-monophosphate [chloroplast] + NAD+ [cytosol] ⇌ NAD+ [chloroplast] + Adenosine 5-monophosphate [cytosol]. NAD transporter, no gene assigned.
- Adenosine 5-diphosphate [chloroplast] → Adenosine 5-diphosphate [cytosol]. Brittle1 protein transporter, no gene assigned.
- Adenosine 5-triphosphate [cytosol] + Adenosine 5-diphosphate [chloroplast] ⇌ Adenosine 5-triphosphate [chloroplast] + Adenosine 5-diphosphate [cytosol]. t_NTT, no gene assigned.
- Adenosine 5-triphosphate [chloroplast] → Adenosine 5-triphosphate [cytosol]. Brittle1 protein transporter, no gene assigned.
- 3 Adenosine 5-triphosphate [cytosol] + 3 H2O, water [cytosol] → 3 Adenosine 5-diphosphate [cytosol] + Orthophosphate [chloroplast] + 2 Orthophosphate [cytosol] + 3 H+, proton [chloroplast]. Import Pi, no gene assigned.
- Adenosine 5-diphosphate [chloroplast] + NAD+ [cytosol] ⇌ NAD+ [chloroplast] + Adenosine 5-diphosphate [cytosol]. NAD transporter, no gene assigned.
- H+, proton [cytosol] ⇌ H+, proton [chloroplast]. transport, PC, no gene assigned.
- H+, proton [cytosol] + Pyruvate [cytosol] ⇌ Pyruvate [chloroplast] + H+, proton [chloroplast]. Tr_Pyr_H_hc, no gene assigned.
- Pyruvate [chloroplast] + Malate [cytosol] ⇌ Malate [chloroplast] + Pyruvate [cytosol]. Tr_Pyr_Mal_hc, no gene assigned.
- alpha-Ketoglutarate, 2-Oxoglutarate [cytosol] + Malate [chloroplast] → alpha-Ketoglutarate, 2-Oxoglutarate [chloroplast] + Malate [cytosol]. t_DiT1, no gene assigned.
- Glutamate [chloroplast] + Malate [cytosol] → Glutamate [cytosol] + Malate [chloroplast]. t_DiT2, no gene assigned.
- Glutamate [cytosol] → Glutamate [chloroplast]. Glu importer, no gene assigned.
- Oxaloacetate [cytosol] + Malate [chloroplast] → Oxaloacetate [chloroplast] + Malate [cytosol]. t_DiT1b, no gene assigned.
- Adenosine 5-triphosphate [cytosol] + Adenosine 5-diphosphate [chloroplast] + Orthophosphate [chloroplast] → Adenosine 5-triphosphate [chloroplast] + Adenosine 5-diphosphate [cytosol] + Orthophosphate [cytosol]. Nucleotide transporter, no gene assigned.
- N-Carbamoyl-L-aspartate [chloroplast] ⇌ N-Carbamoyl-L-aspartate [cytosol] + Pyrimidine (precursor) ex-/import pseudo metabolite [chloroplast]. transport, CAs, no gene assigned.
- H+, proton [cytosol] + Uracil [cytosol] + Pyrimidine (precursor) ex-/import pseudo metabolite [chloroplast] → H+, proton [chloroplast] + Uracil [chloroplast]. transport, Uracil, encoded by ATJea_5G12500.
- Cytidine 5-monophosphate [chloroplast] ⇌ Cytidine 5-monophosphate [cytosol]. transport, CMP, no gene assigned.
- CO2, carbon dioxide [cytosol] ⇌ CO2, carbon dioxide [chloroplast]. CO2 diffusion, no gene assigned.
- CoA [cytosol] ⇌ CoA [chloroplast]. transport, Coenzyme-A, no gene assigned.
- Cytidine triphosphate [cytosol] ⇌ Cytidine triphosphate [chloroplast]. transport, CTP, no gene assigned.
- Fumarate [chloroplast] → Fumarate [cytosol]. Fum exporter, no gene assigned.
- Guanosine diphosphate [cytosol] ⇌ Guanosine diphosphate [chloroplast]. transport, GDP, no gene assigned.
- Orthophosphate [chloroplast] + beta-D-glucose 6-phosphate [cytosol] → Orthophosphate [cytosol] + beta-D-glucose 6-phosphate [chloroplast]. G6P exporter, no gene assigned.
- Guanosine triphosphate [cytosol] ⇌ Guanosine triphosphate [chloroplast]. transport, GTP, no gene assigned.
- H2O, water [cytosol] ⇌ H2O, water [chloroplast]. H2O diffusion, no gene assigned.
- Hydrosulfide [cytosol] ⇌ Hydrosulfide [chloroplast]. H2S diffusion, no gene assigned.
- Homocysteine [chloroplast] → Homocysteine [cytosol]. H-Cys exporter, no gene assigned.
- 3-Methyl-2-oxobutanoate [chloroplast] ⇌ 3-Methyl-2-oxobutanoate [cytosol]. transport, MOB, no gene assigned.
- Nicotinic acid ribonucleotide [chloroplast] ⇌ Nicotinic acid ribonucleotide [cytosol]. transport, NAR, no gene assigned.
- NAD+ [cytosol] ⇌ NAD+ [chloroplast]. NAD transporter, no gene assigned.
- Nitrite [cytosol] → Nitrite [chloroplast]. NO2 transporter, no gene assigned.
- O2, oxygen [cytosol] ⇌ O2, oxygen [chloroplast]. O2 diffusion, no gene assigned.
- Phenylalanine [chloroplast] → Phenylalanine [cytosol]. Phe exporter, no gene assigned.
- D-Ribose [cytosol] → D-Ribose [chloroplast]. Polyol transporter 5, no gene assigned.
- 5-Phosphoribosyl 1-pyrophosphate [chloroplast] → 5-Phosphoribosyl 1-pyrophosphate [cytosol]. PRPP exporter, no gene assigned.
- Serine [chloroplast] → Serine [cytosol]. Ser exporter, no gene assigned.
- Sulfate [cytosol] ⇌ Sulfate [chloroplast]. SO4 diffusion, no gene assigned.
- Orthophosphate [cytosol] + Glyceraldehyde 3-phosphate [chloroplast] ⇌ Orthophosphate [chloroplast] + Glyceraldehyde 3-phosphate [cytosol]. TP/Pi translocator, no gene assigned.
- Orthophosphate [cytosol] + glycerone phosphate [chloroplast] ⇌ Orthophosphate [chloroplast] + Dihydroxyacetone phosphate [cytosol]. TP/Pi translocator, no gene assigned.
- (R)-N6-dihydrolipoyl-L-lysyl-(protein) [cytosol] ⇌ (R)-N6-dihydrolipoyl-L-lysyl-(protein) [chloroplast]. transport, dAD, no gene assigned.
- Shikimate [chloroplast] ⇌ Shikimate [cytosol]. transport, SA, no gene assigned.
- Lysine [chloroplast] → Lysine [cytosol]. Lys exporter, no gene assigned.
- [FA0705] CoA 16:0 [Palmitoyl-CoA] [outerChloroplastEnvelopeMembrane] → [FA0705] CoA 16:0 [Palmitoyl-CoA] [cytosol]. ABC Acyl Transporter D family member 2, chloroplastic (EC 7.-.-.-), encoded by ATJea_1G50900.
- [FA0705] CoA 18:0 [Stearoyl-CoA] [outerChloroplastEnvelopeMembrane] → [FA0705] CoA 18:0 [Stearoyl-CoA] [cytosol]. ABC Acyl Transporter D family member 2, chloroplastic (EC 7.-.-.-), encoded by ATJea_1G50900.
- [FA0705] CoA 18:1(9Z) [Oleoyl-CoA] [outerChloroplastEnvelopeMembrane] → [FA0705] CoA 18:1(9Z) [Oleoyl-CoA] [cytosol]. ABC Acyl Transporter D family member 2, chloroplastic (EC 7.-.-.-), encoded by ATJea_1G50900.
- [FA0101] FA 16:0 [chloroplast] → [FA0101] FA 16:0 [outerChloroplastEnvelopeMembrane]. protein FATTY ACID EXPORT 1, chloroplastic, encoded by ATJea_3G52590.
- [FA0101] FA 18:0 [chloroplast] → [FA0101] FA 18:0 [outerChloroplastEnvelopeMembrane]. protein FATTY ACID EXPORT 1, chloroplastic, encoded by ATJea_3G52590.
- [FA0101] FA 18:1(9Z) [chloroplast] → [FA0101] FA 18:1(9Z) [outerChloroplastEnvelopeMembrane]. Protein FATTY ACID EXPORT 1, chloroplastic, encoded by ATJea_3G52590.
- [GP0101] PC(16:0/18:2(9Z,12Z)) [cytosol] ⇌ [GP0101] PC(16:0/18:2(9Z,12Z)) [outerChloroplastEnvelopeMembrane]. transport, PC, no gene assigned.
- [GP0101] PC(18:1(9Z)_18:2(9Z,12Z)) [cytosol] ⇌ [GP0101] PC(18:1(9Z)_18:2(9Z,12Z)) [outerChloroplastEnvelopeMembrane]. transport, PC, no gene assigned.
- [GP0101] PC(18:2(9Z,12Z)/18:2(9Z,12Z)) [cytosol] ⇌ [GP0101] PC(18:2(9Z,12Z)/18:2(9Z,12Z)) [outerChloroplastEnvelopeMembrane]. transport, PC, no gene assigned.
- [GP1001] PA(16:0/18:2(9Z,12Z)), eukaryotic [outerChloroplastEnvelopeMembrane] → [GP1001] PA(16:0/18:2(9Z,12Z)), eukaryotic [chloroplastMembrane]. transport, PA, encoded by ATJea_1G28350 and ATJea_1G58280 and ATJea_3G29540 and At1g27695 and At3g06960.
- [GP1001] PA(18:1(9Z)_18:2(9Z,12Z)) [outerChloroplastEnvelopeMembrane] → [GP1001] PA(18:1(9Z)_18:2(9Z,12Z)) [chloroplastMembrane]. transport, PA, encoded by ATJea_1G28350 and ATJea_1G58280 and ATJea_3G29540 and At1g27695 and At3g06960.
- [GP1001] PA(18:2(9Z,12Z)/18:2(9Z,12Z)) [outerChloroplastEnvelopeMembrane] → [GP1001] PA(18:2(9Z,12Z)/18:2(9Z,12Z)) [chloroplastMembrane]. transport, PA, encoded by ATJea_1G28350 and ATJea_1G58280 and ATJea_3G29540 and At1g27695 and At3g06960.
- [FA0705] CoA 18:2(9Z,12Z) [Linoleoyl-CoA] [chloroplastMembrane] → [FA0705] CoA 18:2(9Z,12Z) [Linoleoyl-CoA] [cytosol]. fatty acid binding proteins (EC 7.-.-.-), encoded by ATJea_1G50900.
- [FA0705] CoA 18:3(9Z,12Z,15Z) [Linolenoyl-CoA] [chloroplastMembrane] → [FA0705] CoA 18:3(9Z,12Z,15Z) [Linolenoyl-CoA] [cytosol]. fatty acid binding proteins (EC 7.-.-.-), encoded by ATJea_1G50900.
- 3-beta-D-Galactosyl-sn-glycerol [chloroplast] ⇌ 3-beta-D-Galactosyl-sn-glycerol [cytosol]. transport, beta-GG, no gene assigned.
- [FA0201] FA 18:4;O [(15Z)-12-Oxophyto-10,15-dienoate] [chloroplastMembrane] ⇌ [FA0201] FA 18:4;O [(15Z)-12-Oxophyto-10,15-dienoate] [cytosol]. transport, OPDA, no gene assigned.
- tRNA(Glu) [cytosol] ⇌ tRNA(Glu) [chloroplast]. transport, tRNA, no gene assigned.
- S-Adenosylmethionine [chloroplast] + Adenosylhomocysteine [cytosol] ⇌ Adenosylhomocysteine [chloroplast] + S-Adenosylmethionine [cytosol]. adomet / adohcy exchange, no gene assigned. see doi.org/10.1104/pp.106.086975 , doi.org/10.3389/fpls.2021.643403
- Ammonia [cytosol] → Ammonia [chloroplast]. Ammonia transporter, no gene assigned.
- Xanthoxin [chloroplast] → Xanthoxin [cytosol]. Xanthoxin transporter, precursor for ABA production, no gene assigned. 10.1073/pnas.2502160122
- 4-Aminobenzoate; p-ABA [chloroplast] → 4-Aminobenzoate; p-ABA [cytosol] + THF biosynthesis ex-/import constraint [chloroplast]. p-ABA transporter, precursor for THF production, no gene assigned. 10.1111/j.1399-3054.2006.00587.x
- 5,6,7,8-Tetrahydrofolate [cytosol] + THF biosynthesis ex-/import constraint [chloroplast] ⇌ 5,6,7,8-Tetrahydrofolate [chloroplast]. Tr_THF, no gene assigned. 10.1111/j.1399-3054.2006.00587.x
- trans-Zeatin riboside [chloroplast] → trans-Zeatin riboside [cytosol]. trans-zeatin riboside transporter, precursor for zeatin/cytokininin production, no gene assigned.
- Riboflavin [chloroplast] → Riboflavin [cytosol]. riboflavin transporter, no gene assigned. Riboflavin produced in chloroplasts and metabolized in plastid, cytosol, mitochondrion according to Sandoval et al 2008 ( 10.1074/jbc.M803416200 )
- 2-Oxoglutaramate [cytosol] → 2-Oxoglutaramate [chloroplast]. 2-Oxoglutaramate transporter, no gene assigned.
- 2-Oxosuccinamate [cytosol] → 2-Oxosuccinamate [chloroplast]. 2-Oxosuccinamate transporter, no gene assigned.
- Deoxycytidine [cytosol] → Deoxycytidine [chloroplast]. Transport of Deoxycytidine from rest of the cell, no gene assigned. Cytidine synthesis occurs in the cytosol exclusively, but the reactions downstream are identified in chloroplast
- dCMP [cytosol] → dCMP [chloroplast]. Transport of dCMP from rest of the cell, no gene assigned. Cytidine synthesis occurs in the cytosol exclusively, but the reactions downstream are identified in chloroplast
- Sucrose [cytosol] → Sucrose [chloroplast]. Sucrose transporter, encoded by At5g59250.
- 3-Aminopropanal [cytosol] → 3-Aminopropanal [chloroplast]. 3-Aminopropanal transporter, no gene assigned. Uniprot information of subcellular localization of enzymes producing or consuming 3-Aminopropanal
- (R)-S-Lactoylglutathione [chloroplast] → (R)-S-Lactoylglutathione [cytosol]. Transport of Lactoylglutathione to rest of the cell, no gene assigned. Evidence for production exists (Q8W593); further pathway unclear; export for metabolism in mitochondria
- Methylglyoxal [cytosol] → Methylglyoxal [chloroplast]. Transport of Methylglyoxal from rest of the cell, no gene assigned. There is evidence for de-toxification of Methylglyoxal, so add import
- alpha,alpha-Trehalose [chloroplast] → alpha,alpha-Trehalose [cytosol]. Transport of alpha,alpha-Trehalose to rest of the cell, no gene assigned.
- GDP-L-fucose [chloroplast] → GDP-L-fucose [cytosol]. Transport of GDP-L-fucose to rest of the cell, no gene assigned. required for cell wall biosynthesis doi.org/10.1104/pp.103.022368
- Octanoic acid [chloroplast] → Octanoic acid [cytosol]. Transport of Octanoic acid to rest of the cell, no gene assigned. Evidence for enzymes producing is there, but furhter fate is unclear
- Decanoic acid [chloroplast] → Decanoic acid [cytosol]. Transport of Decanoic acid to rest of the cell, no gene assigned. Evidence for enzymes producing is there, but furhter fate is unclear
- Dodecanoic acid [chloroplast] → Dodecanoic acid [cytosol]. Transport of Dodecanoic acid to rest of the cell, no gene assigned. Evidence for enzymes producing is there, but furhter fate is unclear
- Tetradecanoic acid [chloroplast] → Tetradecanoic acid [cytosol]. Transport of Tetradecanoic acid to rest of the cell, no gene assigned. Evidence for enzymes producing is there, but furhter fate is unclear
- 9beta-Pimara-7,15-diene [chloroplast] → 9beta-Pimara-7,15-diene [cytosol]. Transport of 9beta-Pimara-7,15-diene to rest of the cell, no gene assigned. precursor for oryzallexins, but further pathway's sub-cellular localization unknown doi.org/10.1111/j.1365-313x.2010.04408.x
- (+)-Sandaracopimaradiene [chloroplast] → (+)-Sandaracopimaradiene [cytosol]. Transport of Sandaracopimaradiene to rest of the cell, no gene assigned. precursor for oryzallexins, but further pathway's sub-cellular localization unknown dx.doi.org/10.1104/pp.111.187518
- ent-Isokaurene [chloroplast] → ent-Isokaurene [cytosol]. Transport of ent-Isokaurene to rest of the cell, no gene assigned. Diterpene synthesized in chloroplasts, but further pathway's sub-cellular localization unknown 10.1016/j.febslet.2011.09.038
- Primary fluorescent chlorophyll catabolite [chloroplast] → Primary fluorescent chlorophyll catabolite [cytosol]. Transport of primary fluorescent chlorophyll catabolite to rest of the cell, no gene assigned.
- ent-Kaurene [chloroplast] → ent-Kaurene [cytosol]. Transport of ent-kaurene to rest of the cell, no gene assigned.
- alpha-Tocopherol [chloroplast] → alpha-Tocopherol [cytosol]. Transport of alpha-Tocopherol to rest of the cell, no gene assigned.
- Pyridoxal phosphate [cytosol] → Pyridoxal phosphate [chloroplast]. Transport of Pyridoxal phosphate; vitamin B6 from rest of the cell, no gene assigned. Biosynthesis is cytosolic (doi.org/10.1073/pnas.0506228102) but B6 and enzymes interconverting its vitamers have been found in chloroplasts (e.g. doi.org/10.1016/j.plaphy.2010.10.003)
- Selenate [cytosol] ⇌ Selenate [chloroplast]. Diffusion of selenate (analogously to SO4), no gene assigned.
- Selenohomocysteine [chloroplast] → Selenohomocysteine [cytosol]. Transport of Selenohomocysteine, no gene assigned.
- Choline [cytosol] → Choline [chloroplast]. Choline transporter, no gene assigned. 10.1006/MBEN.2000.0158
- L-Tryptophan [chloroplast] → Melatonin biosynthesis ex-/import constraint [chloroplast] + L-Tryptophan [cytosol]. transport of tryptophan, no gene assigned.
- Melatonin biosynthesis ex-/import constraint [chloroplast] + Serotonin [cytosol] → Serotonin [chloroplast]. transport of serotonin, no gene assigned.
- Melatonin biosynthesis ex-/import constraint [chloroplast] + 5-Methoxytryptamine [cytosol] → 5-Methoxytryptamine [chloroplast]. transport of 5-methoxytryptamine, no gene assigned.
- N-Acetylserotonin [chloroplast] → Melatonin precursor export pseudo metabolite [chloroplast] + N-Acetylserotonin [cytosol]. transport of N-Acetylserotonin, no gene assigned.
- Melatonin [chloroplast] → Melatonin precursor export pseudo metabolite [chloroplast] + Melatonin [cytosol]. transport of melatonin, no gene assigned.
- CO [chloroplast] → CO [cytosol]. CO diffusion of the chloroplast, no gene assigned. Unclear fate; let CO be exported
- Putrescine [chloroplast] → Putrescine [cytosol]. Transport of Putrescine to rest of the cell, no gene assigned. Necessary based on enzymes producing/consuming putrescine
- Succinate [chloroplast] → Succinate [cytosol]. Transport of Succinate to rest of the cell, no gene assigned. Fate of succinate in chloroplasts of plants is unknown; export it
- myo-Inositol [chloroplast] → myo-Inositol [cytosol]. Transport of myo-Inositol to rest of the cell, no gene assigned. Known to be shared in the whole plant doi.org/10.1105/tpc.10.5.753 doi.org/10.1111/j.1365-3040.1996.tb00023.x
- Orthophosphate [cytosol] + glycerone phosphate [chloroplast] + 3-Phosphoglycerate [cytosol] → Orthophosphate [chloroplast] + Dihydroxyacetone phosphate [cytosol] + 3-Phosphoglycerate [chloroplast]. t TPT DAP, no gene assigned.
- Orthophosphate [cytosol] + 3-Phosphoglycerate [chloroplast] ⇌ Orthophosphate [chloroplast] + 3-Phosphoglycerate [cytosol]. TP/Pi translocator, no gene assigned.
- Orthophosphate [cytosol] + Glyceraldehyde 3-phosphate [chloroplast] + 3-Phosphoglycerate [cytosol] → Orthophosphate [chloroplast] + Glyceraldehyde 3-phosphate [cytosol] + 3-Phosphoglycerate [chloroplast]. t TPT G3P, no gene assigned.

Genes: ATJea_5G12500, ATJea_1G50900, ATJea_3G52590, ATJea_1G28350, ATJea_1G58280, ATJea_3G29540, At1g27695, At3g06960, At5g59250

Subsystem: transport